# De Novo Triacylglycerol Biosynthesis TG(20:4(5Z,8Z,11Z,14Z)/22:0/22:0) (SMP0096160, PW097183)

Organism: Drosophila melanogaster
Category: Metabolic

## Description
A triglyceride (TG, triacylglycerol, TAG, or triacylglyceride) is an ester derived from glycerol and three fatty acids. Triglycerides are the main constituents of body fat in humans and other animals, as well as vegetable fat (Wikipedia). De novo biosynthesis of triglycerides is also known as the phosphatidic acid pathway. All membrane-localized enzymes are coloured dark green in the image. First, dihydroxyacetone phosphate (or glycerone phosphate) from glycolysis is used by the cytoplasmic enzyme glycerol-3-phosphate dehydrogenase [NAD(+)] to synthesize sn-glycerol 3-phosphate. Second, the mitochondrial outer membrane enzyme glycerol-3-phosphate acyltransferase esterifies an acyl-group to the sn-1 position of sn-glycerol 3-phosphate to form 1-acyl-sn-glycerol 3-phosphate (lysophosphatidic acid or LPA). The next three steps are localized to the endoplasmic reticulum membrane. The enzyme 1-acyl-sn-glycerol-3-phosphate acyltransferase converts LPA into phosphatidic acid (1,2-diacyl-sn-glycerol 3-phosphate) by esterifying an acyl-group to the sn-2 position of the glycerol backbone. Next, phosphatidate phosphatase catalyzes the conversion of phosphatidic acid into diacylglycerol. Last, the enzyme diacylglycerol O-acyltransferase synthesizes triacylglycerol from diacylglycerol and a fatty acyl-CoA.

## Reactions and transport
1. NADH + Dihydroxyacetone phosphate + Hydrogen Ion => NAD + Glycerol 3-phosphate; catalysed by Glycerol-3-phosphate dehydrogenase [NAD(+)], cytoplasmic (Gpdh)
2. Arachidonyl-CoA + Glycerol 3-phosphate => Coenzyme A + LPA(20:4(5Z,8Z,11Z,14Z)/0:0); catalysed by BcDNA.GH07066 (mino)
3. Transport: LPA(20:4(5Z,8Z,11Z,14Z)/0:0) [Mitochondrial Outer Membrane] => LPA(20:4(5Z,8Z,11Z,14Z)/0:0) [Endoplasmic Reticulum Membrane]
4. LPA(20:4(5Z,8Z,11Z,14Z)/0:0) + Docosanoyl-CoA => Coenzyme A + PA(20:4(5Z,8Z,11Z,14Z)/22:0); catalysed by 1-acyl-sn-glycerol-3-phosphate acyltransferase (Agpat1)
5. PA(20:4(5Z,8Z,11Z,14Z)/22:0) + Water => DG(20:4(5Z,8Z,11Z,14Z)/22:0/0:0) + Phosphate; catalysed by Phosphatidate phosphatase (wun)
6. DG(20:4(5Z,8Z,11Z,14Z)/22:0/0:0) + Docosanoyl-CoA => Coenzyme A + TG(20:4(5Z,8Z,11Z,14Z)/22:0/22:0); catalysed by O-acyltransferase (CG8112)

## Linked pathways
Glycolysis via Dihydroxyacetone phosphate

## Proteins
Putative phosphatidate phosphatase (wun, Q9V576); BcDNA.GH07066 (mino, Q9Y137); O-acyltransferase (CG8112, Q8MYW9); 1-acyl-sn-glycerol-3-phosphate acyltransferase (Agpat1, Q9VYJ4); Glycerol-3-phosphate dehydrogenase [NAD(+)], cytoplasmic (Gpdh, Q9VML0)

## Metabolites
Arachidonyl-CoA; Coenzyme A; DG(20:4(5Z,8Z,11Z,14Z)/22:0/0:0); Dihydroxyacetone phosphate; Docosanoyl-CoA; Glycerol 3-phosphate; Hydrogen Ion; LPA(20:4(5Z,8Z,11Z,14Z)/0:0); NAD; NADH; PA(20:4(5Z,8Z,11Z,14Z)/22:0); Phosphate; TG(20:4(5Z,8Z,11Z,14Z)/22:0/22:0); Water